One subsystem of Automatically generated from KEGG database (eljungqvist/eciGEL), a genome-scale metabolic model of an organism or community that the file does not name: 4 reactions and 2 genes.

- Putrescine + S-Adenosylmethioninamine -> H+ + 5'-Methylthioadenosine + Spermidine in the cytosol. S-adenosylmethioninamine:putrescine 3-aminopropyltransferase (EC 2.5.1.16), encoded by IB49_09580. Included by getKEGGModelForOrganism (using HMMs)
- H+ + 5'-Methylthioadenosine + Spermidine -> Putrescine + S-Adenosylmethioninamine in the cytosol. S-adenosylmethioninamine:putrescine 3-aminopropyltransferase (reversible) (EC 2.5.1.16), encoded by IB49_09580. Included by getKEGGModelForOrganism (using HMMs)
- Putrescine + S-Adenosylmethioninamine -> H+ + 5'-Methylthioadenosine + Spermidine in the cytosol. S-adenosylmethioninamine:putrescine 3-aminopropyltransferase (EC 2.5.1.16), encoded by IB49_00660. Included by getKEGGModelForOrganism (using HMMs)
- H+ + 5'-Methylthioadenosine + Spermidine -> Putrescine + S-Adenosylmethioninamine in the cytosol. S-adenosylmethioninamine:putrescine 3-aminopropyltransferase (reversible) (EC 2.5.1.16), encoded by IB49_00660. Included by getKEGGModelForOrganism (using HMMs)

Genes: IB49_09580, IB49_00660

Subsystem: Cysteine and methionine metabolism, Arginine and proline metabolism, Glutathione metabolism